Cardiolipin Biosynthesis CL(22:5(7Z,10Z,13Z,16Z,19Z)/18:2(9Z,12Z)/18:1(9Z)/16:0) (SMP0243461)

Organism: Homo sapiens
Category: Metabolite Pathway / Metabolic

Description:
Cardiolipin (CL) is an important component of the inner mitochondrial membrane where it constitutes about 20% of the total lipid composition. It is essential for the optimal function of numerous enzymes that are involved in mitochondrial energy metabolism (Wikipedia). Cardiolipin biosynthesis occurs mainly in the mitochondria, but there also exists an alternative synthesis route for CDP-diacylglycerol that takes place in the endoplasmic reticulum. This second route may supplement this pathway. All membrane-localized enzymes are coloured dark green in the image. First, dihydroxyacetone phosphate (or glycerone phosphate) from glycolysis is used by the cytosolic enzyme glycerol-3-phosphate dehydrogenase [NAD(+)] to synthesize sn-glycerol 3-phosphate. Second, the mitochondrial outer membrane enzyme glycerol-3-phosphate acyltransferase esterifies an acyl-group to the sn-1 position of sn-glycerol 3-phosphate to form 1-acyl-sn-glycerol 3-phosphate (lysophosphatidic acid or LPA). Third, the enzyme 1-acyl-sn-glycerol-3-phosphate acyltransferase converts LPA into phosphatidic acid (PA or 1,2-diacyl-sn-glycerol 3-phosphate) by esterifying an acyl-group to the sn-2 position of the glycerol backbone. PA is then transferred to the inner mitochondrial membrane to continue cardiolipin synthesis. Fourth, magnesium-dependent phosphatidate cytidylyltransferase catalyzes the conversion of PA into CDP-diacylglycerol. Fifth, CDP-diacylglycerol--glycerol-3-phosphate 3-phosphatidyltransferase synthesizes phosphatidylglycerophosphate (PGP). Sixth, phosphatidylglycerophosphatase and protein-tyrosine phosphatase dephosphorylates PGP to form phosphatidylglycerol (PG). Last, cardiolipin synthase catalyzes the synthesis of cardiolipin by transferring a phosphatidyl group from a second CDP-diacylglycerol to PG. It requires a divalent metal cation cofactor.

Proteins:
Glycerol-3-phosphate dehydrogenase [NAD(+)], cytoplasmic (GPD1, P21695); 1-Acyl-sn-glycerol-3-phosphate acyltransferase epsilon (AGPAT5, Q9NUQ2); Phosphatidate cytidylyltransferase 2 (CDS2, O95674); CDP-diacylglycerol--glycerol-3-phosphate 3-phosphatidyltransferase, mitochondrial (PGS1, Q32NB8); Phosphatidylglycerophosphatase and protein-tyrosine phosphatase 1 (PTPMT1, Q8WUK0); Cardiolipin synthase (CRLS1, Q9UJA2); Glycerol-3-phosphate acyltransferase

Genes in the diagram:
GPAM

Metabolites:
CDP-DG(18:1(9Z)/16:0); CDP-DG(22:5(7Z,10Z,13Z,16Z,19Z)/18:2(9Z,12Z)); Clupanodonoyl-CoA; Coenzyme A; Cytidine monophosphate; Cytidine triphosphate; Dihydroxyacetone phosphate; Glycerol 3-phosphate; Hydrogen Ion; Linoleoyl-CoA; LysoPA(22:5(7Z,10Z,13Z,16Z,19Z)/0:0); NAD; NADH; PA(22:5(7Z,10Z,13Z,16Z,19Z)/18:2(9Z,12Z)); PG(16:0/16:0); PGP(22:5(7Z,10Z,13Z,16Z,19Z)/18:2(9Z,12Z)); Phosphate; Pyrophosphate; Water

Reactions among these elements:
1. Dihydroxyacetone phosphate + NADH => Glycerol 3-phosphate + NAD; catalysed by Glycerol-3-phosphate dehydrogenase [NAD(+)], cytoplasmic (GPD1)
2. Clupanodonoyl-CoA + Glycerol 3-phosphate => Coenzyme A + LysoPA(22:5(7Z,10Z,13Z,16Z,19Z)/0:0); catalysed by Glycerol-3-phosphate acyltransferase (GPAM)
3. LysoPA(22:5(7Z,10Z,13Z,16Z,19Z)/0:0) + Linoleoyl-CoA => PA(22:5(7Z,10Z,13Z,16Z,19Z)/18:2(9Z,12Z)) + Coenzyme A; catalysed by 1-Acyl-sn-glycerol-3-phosphate acyltransferase epsilon (AGPAT5)
4. Cytidine triphosphate + PA(22:5(7Z,10Z,13Z,16Z,19Z)/18:2(9Z,12Z)) => Pyrophosphate + CDP-DG(22:5(7Z,10Z,13Z,16Z,19Z)/18:2(9Z,12Z)); catalysed by Phosphatidate cytidylyltransferase 2 (CDS2)
5. CDP-DG(22:5(7Z,10Z,13Z,16Z,19Z)/18:2(9Z,12Z)) + Glycerol 3-phosphate => PGP(22:5(7Z,10Z,13Z,16Z,19Z)/18:2(9Z,12Z)) + Cytidine monophosphate; catalysed by CDP-diacylglycerol--glycerol-3-phosphate 3-phosphatidyltransferase, mitochondrial (PGS1)

References:
PMID 16678169, PMID 21173190, PMID 22409430, PMID 18238778, PMID 24549054, PMID 7772607, PMID 14702039, PMID 17974005